AGORA 1.03 Alistipes putredinis DSM 17216: Fatty acid synthesis
Organism: Alistipes putredinis DSM 17216
110 reactions and 9 genes.

1. 10-methyl-undecanoyl-ACPmalonyl-[acyl-carrier-protein] C-acyltransferase (decarboxylating) (3OAS10M11)
   10-methyl-undecanoyl-ACP + H+ + Malonyl-[acyl-carrier protein] → 12-methyl-3-oxo-tridecanoyl-ACP + acyl carrier protein + CO2  (cytosol)
   Genes: g.1522.peg.1361 and g.1522.peg.869

2. 12-methyl-3-oxo-tridecanoyl-ACPNADP+ oxidoreductase (3OAR12M13)
   12-methyl-3-oxo-tridecanoyl-ACP + H+ + NADPH ⇌ 12-methyl-3-hydroxy-tridecanoyl-ACP + NADP+  (cytosol)
   Genes: g.1522.peg.1369 or g.1522.peg.1064 or g.1522.peg.1056

3. 12-methyl-3-hydroxy-tridecanoyl-ACP hydro-lyase (3HAD12M13)
   12-methyl-3-hydroxy-tridecanoyl-ACP → 12-methyl-trans-tridec-2-enoyl-ACP + H2O  (cytosol)
   Genes: g.1522.peg.927

4. 12-methyl-tridecanoyl-ACPmalonyl-[acyl-carrier-protein] C-acyltransferase (decarboxylating) (3OAS12M13)
   12-methyl-tridecanoyl-ACP + H+ + Malonyl-[acyl-carrier protein] → 14-methyl-3-oxo-pentadecanoyl-ACP + acyl carrier protein + CO2  (cytosol)
   Genes: g.1522.peg.1361 and g.1522.peg.869

5. 14-methyl-3-oxo-pentadecanoyl-ACPNADP+ oxidoreductase (3OAR14M15)
   14-methyl-3-oxo-pentadecanoyl-ACP + H+ + NADPH ⇌ 14-methyl-3-hydroxy-pentadecanoyl-ACP + NADP+  (cytosol)
   Genes: g.1522.peg.1369 or g.1522.peg.1064 or g.1522.peg.1056

6. 14-methyl-3-hydroxy-pentadecanoyl-ACP hydro-lyase (3HAD14M15)
   14-methyl-3-hydroxy-pentadecanoyl-ACP → 14-methyl-trans-pentadec-2-enoyl-ACP + H2O  (cytosol)
   Genes: g.1522.peg.927

7. 3-oxoacyl-[acyl-carrier-protein] synthase (n-C16:0) (3OAS160), EC 2.3.1.86
   H+ + Malonyl-[acyl-carrier protein] + Myristoyl-ACP (n-C14:0ACP) → 3-Oxohexadecanoyl-[acyl-carrier protein] + acyl carrier protein + CO2  (cytosol)
   Genes: g.1522.peg.1361 and g.1522.peg.869

8. 3-oxoacyl-[acyl-carrier-protein] reductase (n-C16:0) (3OAR160), EC 1.1.1.100, 2.3.1.-, 2.3.1.85
   3-Oxohexadecanoyl-[acyl-carrier protein] + H+ + NADPH ⇌ R-3-hydroxypalmitoyl-[acyl-carrier protein] + NADP+  (cytosol)
   Genes: g.1522.peg.1369 or g.1522.peg.1064 or g.1522.peg.1056

9. 3-hydroxyacyl-[acyl-carrier-protein] dehydratase (n-C16:0) (3HAD160), EC 2.3.1.-, 2.3.1.85, 2.3.1.86
   R-3-hydroxypalmitoyl-[acyl-carrier protein] → H2O + trans-Hexadec-2-enoyl-[acyl-carrier protein]  (cytosol)
   Genes: g.1522.peg.927

10. enoyl-[acyl-carrier-protein] reductase (NADH) (n-C16:0) (EAR160x), EC 1.3.1.9
   H+ + NADH + trans-Hexadec-2-enoyl-[acyl-carrier protein] → NAD+ + Palmitoyl-ACP (n-C16:0ACP)  (cytosol)

11. 3-oxoacyl-[acyl-carrier-protein] synthase (n-C18:0) (3OAS180), EC 2.3.1.41
   H+ + Malonyl-[acyl-carrier protein] + Palmitoyl-ACP (n-C16:0ACP) → 3-Oxooctadecanoyl-[acyl-carrier protein] + acyl carrier protein + CO2  (cytosol)
   Genes: g.1522.peg.1361 and g.1522.peg.869

12. 3-oxoacyl-[acyl-carrier-protein] reductase (n-C18:0) (3OAR180), EC 1.1.1.100
   3-Oxooctadecanoyl-[acyl-carrier protein] + H+ + NADPH ⇌ (R)-3-Hydroxyoctadecanoyl-[acyl-carrier protein] + NADP+  (cytosol)
   Genes: g.1522.peg.1369 or g.1522.peg.1064 or g.1522.peg.1056

13. 3-hydroxyacyl-[acyl-carrier-protein] dehydratase (n-C18:0) (3HAD180), EC 2.3.1.-, 4.2.1.-, 4.2.1.61
   (R)-3-Hydroxyoctadecanoyl-[acyl-carrier protein] → H2O + trans-octadec-2-enoyl-[acyl-carrier protein]  (cytosol)
   Genes: g.1522.peg.927

14. enoyl-[acyl-carrier-protein] reductase (NADH) (n-C18:0) (EAR180x), EC 1.3.1.9
   H+ + NADH + trans-octadec-2-enoyl-[acyl-carrier protein] → NAD+ + Octadecanoyl-ACP (n-C18:0ACP)  (cytosol)

15. 2-methylpropionyl-ACPmalonyl-[acyl-carrier-protein] C-acyltransferase (decarboxylating) (3OAS2M3)
   2-methylpropionyl-ACP,isobutyryl-ACP + H+ + Malonyl-[acyl-carrier protein] → 4-methyl-3-oxo-pentanoyl-ACP + acyl carrier protein + CO2  (cytosol)
   Genes: g.1522.peg.1361 and g.1522.peg.869

16. 4-methyl-3-oxo-pentanoyl-ACPNADP+ oxidoreductase (3OAR4M5)
   4-methyl-3-oxo-pentanoyl-ACP + H+ + NADPH ⇌ 4-methyl-3-hydroxy-pentanoyl-ACP + NADP+  (cytosol)
   Genes: g.1522.peg.1369 or g.1522.peg.1064 or g.1522.peg.1056

17. 4-methyl-3-hydroxy-pentanoyl-ACP hydro-lyase (3HAD4M5)
   4-methyl-3-hydroxy-pentanoyl-ACP → 4-methyl-trans-pent-2-enoyl-ACP + H2O  (cytosol)
   Genes: g.1522.peg.927

18. 3-methylbutanoyl-ACPmalonyl-[acyl-carrier-protein] C-acyltransferase (decarboxylating) (3OAS3M4)
   3-methylbutanoyl-ACP,isovaleryl-ACP + H+ + Malonyl-[acyl-carrier protein] → 5-methyl-3-oxo-hexanoyl-ACP + acyl carrier protein + CO2  (cytosol)
   Genes: g.1522.peg.1361 and g.1522.peg.869

19. 5-methyl-3-oxo-hexanoyl-ACPNADP+ oxidoreductase (3OAR5M6)
   5-methyl-3-oxo-hexanoyl-ACP + H+ + NADPH ⇌ 5-methyl-3-hydroxy-hexanoyl-ACP + NADP+  (cytosol)
   Genes: g.1522.peg.1369 or g.1522.peg.1064 or g.1522.peg.1056

20. 5-methyl-3-hydroxy-hexanoyl-ACP hydro-lyase (3HAD5M6)
   5-methyl-3-hydroxy-hexanoyl-ACP → 5-methyl-trans-hex-2-enoyl-ACP + H2O  (cytosol)
   Genes: g.1522.peg.927

21. 5-methyl-trans-hex-2-enoyl-ACPNAD+ oxidoreductase (A-specific) (EAR5M6x)
   5-methyl-trans-hex-2-enoyl-ACP + H+ + NADH → 5-methyl-hexanoyl-ACP + NAD+  (cytosol)

22. 5-methyl-hexanoyl-ACPmalonyl-[acyl-carrier-protein] C-acyltransferase (decarboxylating) (3OAS5M6)
   5-methyl-hexanoyl-ACP + H+ + Malonyl-[acyl-carrier protein] → 7-methyl-3-oxo-octanoyl-ACP + acyl carrier protein + CO2  (cytosol)
   Genes: g.1522.peg.1361 and g.1522.peg.869

23. 7-methyl-3-oxo-octanoyl-ACPNADP+ oxidoreductase (3OAR7M8)
   7-methyl-3-oxo-octanoyl-ACP + H+ + NADPH ⇌ 7-methyl-3-hydroxy-octanoyl-ACP + NADP+  (cytosol)
   Genes: g.1522.peg.1369 or g.1522.peg.1064 or g.1522.peg.1056

24. 7-methyl-3-hydroxy-octanoyl-ACP hydro-lyase (3HAD7M8)
   7-methyl-3-hydroxy-octanoyl-ACP → 7-methyl-trans-oct-2-enoyl-ACP + H2O  (cytosol)
   Genes: g.1522.peg.927

25. 7-methyl-trans-oct-2-enoyl-ACPNAD+ oxidoreductase (A-specific) (EAR7M8x)
   7-methyl-trans-oct-2-enoyl-ACP + H+ + NADH → 7-methyl-octanoyl-ACP + NAD+  (cytosol)

26. 7-methyl-octanoyl-ACPmalonyl-[acyl-carrier-protein] C-acyltransferase (decarboxylating) (3OAS7M8)
   7-methyl-octanoyl-ACP + H+ + Malonyl-[acyl-carrier protein] → 9-methyl-3-oxo-decanoyl-ACP + acyl carrier protein + CO2  (cytosol)
   Genes: g.1522.peg.1361 and g.1522.peg.869

27. 9-methyl-3-oxo-decanoyl-ACPNADP+ oxidoreductase (3OAR9M10)
   9-methyl-3-oxo-decanoyl-ACP + H+ + NADPH ⇌ 9-methyl-3-hydroxy-decanoyl-ACP + NADP+  (cytosol)
   Genes: g.1522.peg.1369 or g.1522.peg.1064 or g.1522.peg.1056

28. 9-methyl-3-hydroxy-decanoyl-ACP hydro-lyase (3HAD9M10)
   9-methyl-3-hydroxy-decanoyl-ACP → 9-methyl-trans-dec-2-enoyl-ACP + H2O  (cytosol)
   Genes: g.1522.peg.927

29. 9mtdec2eACP[c][e]:nad[c]P+ oxidoreductase (A-specific (EAR9M10)
   9-methyl-trans-dec-2-enoyl-ACP + H+ + NADPH → 9-methyl-decanoyl-ACP + NADP+  (cytosol)

30. 9-methyl-decanoyl-ACPmalonyl-[acyl-carrier-protein] C-acyltransferase (decarboxylating) (3OAS9M10)
   9-methyl-decanoyl-ACP + H+ + Malonyl-[acyl-carrier protein] → 11-methyl-3-oxo-dodecanoyl-ACP + acyl carrier protein + CO2  (cytosol)
   Genes: g.1522.peg.1361 and g.1522.peg.869

31. 11-methyl-3-oxo-dodecanoyl-ACPNADP+ oxidoreductase (3OAR11M12)
   11-methyl-3-oxo-dodecanoyl-ACP + H+ + NADPH ⇌ 11-methyl-3-hydroxy-dodecanoyl-ACP + NADP+  (cytosol)
   Genes: g.1522.peg.1369 or g.1522.peg.1064 or g.1522.peg.1056

32. 11-methyl-3-hydroxy-dodecanoyl-ACP hydro-lyase (3HAD11M12)
   11-methyl-3-hydroxy-dodecanoyl-ACP → 11-methyl-trans-dodec-2-enoyl-ACP + H2O  (cytosol)
   Genes: g.1522.peg.927

33. 11-methyl-trans-dodec-2-enoyl-ACPNAD+ oxidoreductase (A-specific) (EAR11M12x)
   11-methyl-trans-dodec-2-enoyl-ACP + H+ + NADH → 11-methyl-dodecanoyl-ACP + NAD+  (cytosol)

34. 11-methyl-dodecanoyl-ACPmalonyl-[acyl-carrier-protein] C-acyltransferase (decarboxylating) (3OAS11M12)
   11-methyl-dodecanoyl-ACP + H+ + Malonyl-[acyl-carrier protein] → 13-methyl-3-oxo-tetra-decanoyl-ACP + acyl carrier protein + CO2  (cytosol)
   Genes: g.1522.peg.1361 and g.1522.peg.869

35. 13-methyl-3-oxo-tetra-decanoyl-ACPNADP+ oxidoreductase (3OAR13M14)
   13-methyl-3-oxo-tetra-decanoyl-ACP + H+ + NADPH ⇌ 13-methyl-3-hydroxy-tetra-decanoyl-ACP + NADP+  (cytosol)
   Genes: g.1522.peg.1369 or g.1522.peg.1064 or g.1522.peg.1056

36. 13-methyl-3-hydroxy-tetra-decanoyl-ACP hydro-lyase (3HAD13M14)
   13-methyl-3-hydroxy-tetra-decanoyl-ACP → 13-methyl-trans-tetra-dec-2-enoyl-ACP + H2O  (cytosol)
   Genes: g.1522.peg.927

37. 13-methyl-trans-tetra-dec-2-enoyl-ACPNAD+ oxidoreductase (A-specific) (EAR13M14x)
   13-methyl-trans-tetra-dec-2-enoyl-ACP + H+ + NADH → 13-methyl-tetra-decanoyl-ACP + NAD+  (cytosol)

38. 13-methyl-tetra-decanoyl-ACPmalonyl-[acyl-carrier-protein] C-acyltransferase (decarboxylating) (3OAS13M14)
   13-methyl-tetra-decanoyl-ACP + H+ + Malonyl-[acyl-carrier protein] → 15-methyl-3-oxo-hexa-decanoyl-ACP + acyl carrier protein + CO2  (cytosol)
   Genes: g.1522.peg.1361 and g.1522.peg.869

39. 15-methyl-3-oxo-hexa-decanoyl-ACPNADP+ oxidoreductase (3OAR15M16)
   15-methyl-3-oxo-hexa-decanoyl-ACP + H+ + NADPH ⇌ 15-methyl-3-hydroxy-hexa-decanoyl-ACP + NADP+  (cytosol)
   Genes: g.1522.peg.1369 or g.1522.peg.1064 or g.1522.peg.1056

40. 15-methyl-3-hydroxy-hexa-decanoyl-ACP hydro-lyase (3HAD15M16)
   15-methyl-3-hydroxy-hexa-decanoyl-ACP → 15-methyl-trans-hexa-dec-2-enoyl-ACP + H2O  (cytosol)
   Genes: g.1522.peg.927

41. 15-methyl-trans-hexa-dec-2-enoyl-ACPNAD+ oxidoreductase (A-specific) (EAR15M16x)
   15-methyl-trans-hexa-dec-2-enoyl-ACP + H+ + NADH → 15-methyl-hexa-decanoyl-ACP + NAD+  (cytosol)

42. 4-methyl-3-oxo-hexanoyl-ACPmalonyl-[acyl-carrier-protein] C-acyltransferase (decarboxylating) (3OAS4M3O6)
   2-methylbutanoyl-ACP,2-methylbutyryl-ACP + H+ + Malonyl-[acyl-carrier protein] → 4-methyl-3-oxo-hexanoyl-ACP + acyl carrier protein + CO2  (cytosol)
   Genes: g.1522.peg.1361 and g.1522.peg.869

43. 4-methyl-3-oxo-hexanoyl-ACPNADP+ oxidoreductase (3OAR4M6)
   4-methyl-3-oxo-hexanoyl-ACP + H+ + NADPH ⇌ 4-methyl-3-hydroxy-hexanoyl-ACP + NADP+  (cytosol)
   Genes: g.1522.peg.1369 or g.1522.peg.1064 or g.1522.peg.1056

44. 4-methyl-3-hydroxy-hexanoyl-ACP hydro-lyase (3HAD4M6)
   4-methyl-3-hydroxy-hexanoyl-ACP → 4-methyl-trans-hex-2-enoyl-ACP + H2O  (cytosol)
   Genes: g.1522.peg.927

45. 4-methyl-trans-hex-2-enoyl-ACPNAD+ oxidoreductase (A-specific) (EAR4M6x)
   4-methyl-trans-hex-2-enoyl-ACP + H+ + NADH → 4-methyl-hexanoyl-ACP + NAD+  (cytosol)

46. 4-methyl-hexanoyl-ACPmalonyl-[acyl-carrier-protein] C-acyltransferase (decarboxylating) (3OAS4M6)
   4-methyl-hexanoyl-ACP + H+ + Malonyl-[acyl-carrier protein] → 6-methyl-3-oxo-octanoyl-ACP + acyl carrier protein + CO2  (cytosol)
   Genes: g.1522.peg.1361 and g.1522.peg.869

47. 6-methyl-3-oxo-octanoyl-ACPNADP+ oxidoreductase (3OAR6M8)
   6-methyl-3-oxo-octanoyl-ACP + H+ + NADPH ⇌ 6-methyl-3-hydroxy-octanoyl-ACP + NADP+  (cytosol)
   Genes: g.1522.peg.1369 or g.1522.peg.1064 or g.1522.peg.1056

48. 6-methyl-3-hydroxy-octanoyl-ACP hydro-lyase (3HAD6M8)
   6-methyl-3-hydroxy-octanoyl-ACP → 6-methyl-trans-oct-2-enoyl-ACP + H2O  (cytosol)
   Genes: g.1522.peg.927

49. 6mtoct2eACP[c][e]:nad[c]P+ oxidoreductase (A-specific) (EAR6M8)
   6-methyl-trans-oct-2-enoyl-ACP + H+ + NADPH → 6-methyl-octanoyl-ACP + NADP+  (cytosol)

50. 6-methyl-octanoyl-ACPmalonyl-[acyl-carrier-protein] C-acyltransferase (decarboxylating) (3OAS6M8)
   6-methyl-octanoyl-ACP + H+ + Malonyl-[acyl-carrier protein] → 8-methyl-3-oxo-decanoyl-ACP + acyl carrier protein + CO2  (cytosol)
   Genes: g.1522.peg.1361 and g.1522.peg.869

51. 8-methyl-3-oxo-decanoyl-ACPNADP+ oxidoreductase (3OAR8M10)
   8-methyl-3-oxo-decanoyl-ACP + H+ + NADPH ⇌ 8-methyl-3-hydroxy-decanoyl-ACP + NADP+  (cytosol)
   Genes: g.1522.peg.1369 or g.1522.peg.1064 or g.1522.peg.1056

52. 8-methyl-3-hydroxy-decanoyl-ACP hydro-lyase (3HAD8M10)
   8-methyl-3-hydroxy-decanoyl-ACP → 8-methyl-trans-dec-2-enoyl-ACP + H2O  (cytosol)
   Genes: g.1522.peg.927

53. 8-methyl-trans-dec-2-enoyl-ACPNAD+ oxidoreductase (A-specific) (EAR8M10x)
   8-methyl-trans-dec-2-enoyl-ACP + H+ + NADH → 8-methyl-decanoyl-ACP + NAD+  (cytosol)

54. 8-methyl-decanoyl-ACPmalonyl-[acyl-carrier-protein] C-acyltransferase (decarboxylating) (3OAS8M10)
   8-methyl-decanoyl-ACP + H+ + Malonyl-[acyl-carrier protein] → 10-methyl-3-oxo-dodecanoyl-ACP + acyl carrier protein + CO2  (cytosol)
   Genes: g.1522.peg.1361 and g.1522.peg.869

55. 10-methyl-3-oxo-dodecanoyl-ACPNADP+ oxidoreductase (3OAR10M12)
   10-methyl-3-oxo-dodecanoyl-ACP + H+ + NADPH ⇌ 10-methyl-3-hydroxy-dodecanoyl-ACP + NADP+  (cytosol)
   Genes: g.1522.peg.1369 or g.1522.peg.1064 or g.1522.peg.1056

56. 10-methyl-3-hydroxy-dodecanoyl-ACP hydro-lyase (3HAD10M12)
   10-methyl-3-hydroxy-dodecanoyl-ACP → 10-methyl-trans-dodec-2-enoyl-ACP + H2O  (cytosol)
   Genes: g.1522.peg.927

57. 10-methyl-trans-dodec-2-enoyl-ACPNAD+ oxidoreductase (A-specific) (EAR10M12x)
   10-methyl-trans-dodec-2-enoyl-ACP + H+ + NADH → 10-methyl-dodecanoyl-ACP + NAD+  (cytosol)

58. 10-methyl-dodecanoyl-ACPmalonyl-[acyl-carrier-protein] C-acyltransferase (decarboxylating) (3OAS10M12)
   10-methyl-dodecanoyl-ACP + H+ + Malonyl-[acyl-carrier protein] → 12-methyl-3-oxo-tetra-decanoyl-ACP + acyl carrier protein + CO2  (cytosol)
   Genes: g.1522.peg.1361 and g.1522.peg.869

59. 12-methyl-3-oxo-tetra-decanoyl-ACPNADP+ oxidoreductase (3OAR12M14)
   12-methyl-3-oxo-tetra-decanoyl-ACP + H+ + NADPH ⇌ 12-methyl-3-hydroxy-tetra-decanoyl-ACP + NADP+  (cytosol)
   Genes: g.1522.peg.1369 or g.1522.peg.1064 or g.1522.peg.1056

60. 12-methyl-3-hydroxy-tetra-decanoyl-ACP hydro-lyase (3HAD12M14)
   12-methyl-3-hydroxy-tetra-decanoyl-ACP → 12-methyl-trans-tetra-dec-2-enoyl-ACP + H2O  (cytosol)
   Genes: g.1522.peg.927

61. 12-methyl-trans-tetra-dec-2-enoyl-ACPNAD+ oxidoreductase (A-specific) (EAR12M14x)
   12-methyl-trans-tetra-dec-2-enoyl-ACP + H+ + NADH → 12-methyl-tetra-decanoyl-ACP + NAD+  (cytosol)

62. 12-methyl-tetra-decanoyl-ACPmalonyl-[acyl-carrier-protein] C-acyltransferase (decarboxylating) (3OAS12M14)
   12-methyl-tetra-decanoyl-ACP + H+ + Malonyl-[acyl-carrier protein] → 14-methyl-3-oxo-hexa-decanoyl-ACP + acyl carrier protein + CO2  (cytosol)
   Genes: g.1522.peg.1361 and g.1522.peg.869

63. 14-methyl-3-oxo-hexa-decanoyl-ACPNADP+ oxidoreductase (3OAR14M16)
   14-methyl-3-oxo-hexa-decanoyl-ACP + H+ + NADPH ⇌ 14-methyl-3-hydroxy-hexa-decanoyl-ACP + NADP+  (cytosol)
   Genes: g.1522.peg.1369 or g.1522.peg.1064 or g.1522.peg.1056

64. 14-methyl-3-hydroxy-hexa-decanoyl-ACP hydro-lyase (3HAD14M16)
   14-methyl-3-hydroxy-hexa-decanoyl-ACP → 14-methyl-trans-hexa-dec-2-enoyl-ACP + H2O  (cytosol)
   Genes: g.1522.peg.927

65. 14-methyl-trans-hexa-dec-2-enoyl-ACPNAD+ oxidoreductase (A-specific) (EAR14M16x)
   14-methyl-trans-hexa-dec-2-enoyl-ACP + H+ + NADH → 14-methyl-hexa-decanoyl-ACP + NAD+  (cytosol)

66. 4-methyl-pentanoyl-ACPmalonyl-[acyl-carrier-protein] C-acyltransferase (decarboxylating) (3OAS4M5)
   4-methyl-pentanoyl-ACP + H+ + Malonyl-[acyl-carrier protein] → 6-methyl-3-oxo-heptanoyl-ACP + acyl carrier protein + CO2  (cytosol)
   Genes: g.1522.peg.1361 and g.1522.peg.869

67. 6-methyl-3-oxo-heptanoyl-ACPNADP+ oxidoreductase (3OAR6M7)
   6-methyl-3-oxo-heptanoyl-ACP + H+ + NADPH ⇌ 6-methyl-3-hydroxy-heptanoyl-ACP + NADP+  (cytosol)
   Genes: g.1522.peg.1369 or g.1522.peg.1064 or g.1522.peg.1056

68. 6-methyl-3-hydroxy-heptanoyl-ACP hydro-lyase (3HAD6M7)
   6-methyl-3-hydroxy-heptanoyl-ACP → 6-methyl-trans-hept-2-enoyl-ACP + H2O  (cytosol)
   Genes: g.1522.peg.927

69. 6-methyl-heptanoyl-ACPmalonyl-[acyl-carrier-protein] C-acyltransferase (decarboxylating) (3OAS6M7)
   6-methyl-heptanoyl-ACP + H+ + Malonyl-[acyl-carrier protein] → 8-methyl-3-oxo-nonanoyl-ACP + acyl carrier protein + CO2  (cytosol)
   Genes: g.1522.peg.1361 and g.1522.peg.869

70. 8-methyl-3-oxo-nonanoyl-ACPNADP+ oxidoreductase (3OAR8M9)
   8-methyl-3-oxo-nonanoyl-ACP + H+ + NADPH ⇌ 8-methyl-3-hydroxy-nonanoyl-ACP + NADP+  (cytosol)
   Genes: g.1522.peg.1369 or g.1522.peg.1064 or g.1522.peg.1056

71. 8-methyl-3-hydroxy-nonanoyl-ACP hydro-lyase (3HAD8M9)
   8-methyl-3-hydroxy-nonanoyl-ACP → 8-methyl-trans-non-2-enoyl-ACP + H2O  (cytosol)
   Genes: g.1522.peg.927

72. 8-methyl-nonanoyl-ACPmalonyl-[acyl-carrier-protein] C-acyltransferase (decarboxylating) (3OAS8M9)
   8-methyl-nonanoyl-ACP + H+ + Malonyl-[acyl-carrier protein] → 10-methyl-3-oxo-undecanoyl-ACP + acyl carrier protein + CO2  (cytosol)
   Genes: g.1522.peg.1361 and g.1522.peg.869

73. 10-methyl-3-oxo-undecanoyl-ACPNADP+ oxidoreductase (3OAR10M11)
   10-methyl-3-oxo-undecanoyl-ACP + H+ + NADPH ⇌ 10-methyl-3-hydroxy-undecanoyl-ACP + NADP+  (cytosol)
   Genes: g.1522.peg.1369 or g.1522.peg.1064 or g.1522.peg.1056

74. 10-methyl-3-hydroxy-undecanoyl-ACP hydro-lyase (3HAD10M11)
   10-methyl-3-hydroxy-undecanoyl-ACP → 10-methyl-trans-undec-2-enoyl-ACP + H2O  (cytosol)
   Genes: g.1522.peg.927

75. fatty-acid--CoA ligase (tetradecanoate) (FACOAL140)
   ATP + CoA + tetradecanoate (n-C14:0) ⇌ AMP + Diphosphate + Tetradecanoyl-CoA (n-C14:0CoA)  (cytosol)
   Genes: g.1522.peg.1349 or g.1522.peg.2133 or g.1522.peg.1395

76. fatty-acid--CoA ligase (hexadecanoate) (FACOAL160), EC 6.2.1.3
   ATP + CoA + Hexadecanoate (n-C16:0) ⇌ AMP + Palmitoyl-CoA (n-C16:0CoA) + Diphosphate  (cytosol)
   Genes: g.1522.peg.1349 or g.1522.peg.2133 or g.1522.peg.1395

77. Fatty-Acid- Coenzyme A Ligase (Hexadecenoate) (FACOAL161)
   ATP + CoA + Hexadecenoate (n-C16:1) ⇌ AMP + Hexadecenoyl-CoA (n-C16:1CoA) + Diphosphate  (cytosol)
   Genes: g.1522.peg.1349 or g.1522.peg.2133 or g.1522.peg.1395

78. fatty-acid--CoA ligase (octadecanoate) (FACOAL180), EC 6.2.1.3
   ATP + CoA + octadecanoate (n-C18:0) ⇌ AMP + Diphosphate + Stearoyl-CoA (n-C18:0CoA)  (cytosol)
   Genes: g.1522.peg.1349 or g.1522.peg.2133 or g.1522.peg.1395

79. fatty-acid--CoA ligase (octadecenoate) (FACOAL181)
   ATP + CoA + octadecenoate (n-C18:1) ⇌ AMP + Octadecenoyl-CoA (n-C18:1CoA) + Diphosphate  (cytosol)
   Genes: g.1522.peg.1349 or g.1522.peg.2133 or g.1522.peg.1395

80. fatty-acid--CoA ligase (ANTEISO15) (FACOALAI15)
   ATP + CoA + Fatty acid (Anteiso-C15:0) ⇌ fa4coa,Anteiso-C15:0 CoA Anteisopentadecanoyl-CoA + AMP + Diphosphate  (cytosol)
   Genes: g.1522.peg.1349 or g.1522.peg.2133 or g.1522.peg.1395

81. fatty-acid--CoA ligase (ANTEISO17) (FACOALAI17)
   ATP + CoA + Fatty acid (Anteiso-C17:0) ⇌ fa12coa,Anteiso-C17:0 CoA Anteisoheptadecanoyl-CoA + AMP + Diphosphate  (cytosol)
   Genes: g.1522.peg.1349 or g.1522.peg.2133 or g.1522.peg.1395

82. fatty-acid--CoA ligase (ISO14) (FACOALI14)
   ATP + CoA + Fatty acid (Iso-C14:0) ⇌ AMP + fa1coa,Iso-C14:0 CoA Isotetradecanoyl-CoA + Diphosphate  (cytosol)
   Genes: g.1522.peg.1349 or g.1522.peg.2133 or g.1522.peg.1395

83. fatty-acid--CoA ligase (ISO15) (FACOALI15)
   ATP + CoA + Fatty acid (Iso-C15:0) ⇌ AMP + fa3coa,Iso-C15:0 CoA Isopentadecanoyl-CoA + Diphosphate  (cytosol)
   Genes: g.1522.peg.1349 or g.1522.peg.2133 or g.1522.peg.1395

84. fatty-acid--CoA ligase (ISO16) (FACOALI16)
   ATP + CoA + Fatty acid (iso-C16:0) ⇌ AMP + fa6coa,Iso-C16:0 CoA Isohexadecanoyl-CoA + Diphosphate  (cytosol)
   Genes: g.1522.peg.1349 or g.1522.peg.2133 or g.1522.peg.1395

85. fatty-acid--CoA ligase (ISO17) (FACOALI17)
   ATP + CoA + Fatty acid (Iso-C17:0) ⇌ AMP + fa11coa, Iso-C17:0 CoA Isoheptadecanoyl-CoA + Diphosphate  (cytosol)
   Genes: g.1522.peg.1349 or g.1522.peg.2133 or g.1522.peg.1395

86. beta-ketoacyl-ACP synthase (KAS14), EC 2.3.1.-, 2.3.1.179, 2.3.1.180
   Acetyl-ACP + H+ + Malonyl-[acyl-carrier protein] → acyl carrier protein + Acetoacetyl-ACP + CO2  (cytosol)
   Genes: g.1522.peg.1361 and g.1522.peg.869

87. 3-oxoacyl-[acyl-carrier-protein] reductase (n-C4:0) (3OAR40), EC 1.1.1.100
   Acetoacetyl-ACP + H+ + NADPH ⇌ (3R)-3-Hydroxyacyl-[acyl-carrier protein] + NADP+  (cytosol)
   Genes: g.1522.peg.1369 or g.1522.peg.1064 or g.1522.peg.1056

88. 3-hydroxyacyl-[acyl-carrier-protein] dehydratase (n-C4:0) (3HAD40), EC 4.2.1.58
   (3R)-3-Hydroxyacyl-[acyl-carrier protein] → But-2-enoyl-[acyl-carrier protein] + H2O  (cytosol)
   Genes: g.1522.peg.927

89. enoyl-[acyl-carrier-protein] reductase (NADH) (n-C4:0) (EAR40x), EC 2.3.1.-
   But-2-enoyl-[acyl-carrier protein] + H+ + NADH → Butyryl-ACP (n-C4:0ACP) + NAD+  (cytosol)

90. 3-oxoacyl-[acyl-carrier-protein] synthase (n-C6:0) (3OAS60), EC 2.3.1.86
   Butyryl-ACP (n-C4:0ACP) + H+ + Malonyl-[acyl-carrier protein] → 3-Oxohexanoyl-[acyl-carrier protein] + acyl carrier protein + CO2  (cytosol)
   Genes: g.1522.peg.1361 and g.1522.peg.869

91. 3-oxoacyl-[acyl-carrier-protein] reductase (n-C6:0) (3OAR60), EC 1.1.1.100, 2.3.1.-, 2.3.1.85
   3-Oxohexanoyl-[acyl-carrier protein] + H+ + NADPH ⇌ (R)-3-Hydroxyhexanoyl-[acyl-carrier protein] + NADP+  (cytosol)
   Genes: g.1522.peg.1369 or g.1522.peg.1064 or g.1522.peg.1056

92. 3-hydroxyacyl-[acyl-carrier-protein] dehydratase (n-C6:0) (3HAD60), EC 2.3.1.-, 2.3.1.85, 2.3.1.86
   (R)-3-Hydroxyhexanoyl-[acyl-carrier protein] → H2O + trans-Hex-2-enoyl-[acyl-carrier protein]  (cytosol)
   Genes: g.1522.peg.927

93. enoyl-[acyl-carrier-protein] reductase (NADH) (n-C6:0) (EAR60x), EC 2.3.1.-
   H+ + NADH + trans-Hex-2-enoyl-[acyl-carrier protein] → Hexanoyl-ACP (n-C6:0ACP) + NAD+  (cytosol)

94. 3-oxoacyl-[acyl-carrier-protein] synthase (n-C8:0) (3OAS80), EC 2.3.1.86
   H+ + Hexanoyl-ACP (n-C6:0ACP) + Malonyl-[acyl-carrier protein] → 3-Oxooctanoyl-[acyl-carrier protein] + acyl carrier protein + CO2  (cytosol)
   Genes: g.1522.peg.1361 and g.1522.peg.869

95. 3-oxoacyl-[acyl-carrier-protein] reductase (n-C8:0) (3OAR80), EC 1.1.1.100, 2.3.1.-, 2.3.1.85
   3-Oxooctanoyl-[acyl-carrier protein] + H+ + NADPH ⇌ (R)-3-Hydroxyoctanoyl-[acyl-carrier protein] + NADP+  (cytosol)
   Genes: g.1522.peg.1369 or g.1522.peg.1064 or g.1522.peg.1056

96. 3-hydroxyacyl-[acyl-carrier-protein] dehydratase (n-C8:0) (3HAD80), EC 2.3.1.-, 2.3.1.85, 2.3.1.86
   (R)-3-Hydroxyoctanoyl-[acyl-carrier protein] → H2O + trans-Oct-2-enoyl-[acyl-carrier protein]  (cytosol)
   Genes: g.1522.peg.927

97. enoyl-[acyl-carrier-protein] reductase (NADH) (n-C8:0) (EAR80x), EC 2.3.1.-
   H+ + NADH + trans-Oct-2-enoyl-[acyl-carrier protein] → NAD+ + Octanoyl-ACP (n-C8:0ACP)  (cytosol)

98. 3-oxoacyl-[acyl-carrier-protein] synthase (n-C10:0) (3OAS100), EC 2.3.1.86
   H+ + Malonyl-[acyl-carrier protein] + Octanoyl-ACP (n-C8:0ACP) → 3-Oxodecanoyl-[acyl-carrier protein] + acyl carrier protein + CO2  (cytosol)
   Genes: g.1522.peg.1361 and g.1522.peg.869

99. 3-oxoacyl-[acyl-carrier-protein] reductase (n-C10:0) (3OAR100), EC 1.1.1.100, 2.3.1.-, 2.3.1.85
   3-Oxodecanoyl-[acyl-carrier protein] + H+ + NADPH ⇌ (R)-3-Hydroxydecanoyl-[acyl-carrier protein] + NADP+  (cytosol)
   Genes: g.1522.peg.1369 or g.1522.peg.1064 or g.1522.peg.1056

100. 3-hydroxyacyl-[acyl-carrier-protein] dehydratase (n-C10:0) (3HAD100), EC 2.3.1.-, 2.3.1.85, 2.3.1.86
   (R)-3-Hydroxydecanoyl-[acyl-carrier protein] → H2O + trans-Dec-2-enoyl-[acyl-carrier protein]  (cytosol)
   Genes: g.1522.peg.927

101. enoyl-[acyl-carrier-protein] reductase (NADH) (n-C10:0) (EAR100x), EC 2.3.1.-
   H+ + NADH + trans-Dec-2-enoyl-[acyl-carrier protein] → Decanoyl-ACP (n-C10:0ACP) + NAD+  (cytosol)

102. 3-oxoacyl-[acyl-carrier-protein] synthase (n-C12:0) (3OAS120), EC 2.3.1.86
   Decanoyl-ACP (n-C10:0ACP) + H+ + Malonyl-[acyl-carrier protein] → 3-Oxododecanoyl-[acyl-carrier protein] + acyl carrier protein + CO2  (cytosol)
   Genes: g.1522.peg.1361 and g.1522.peg.869

103. 3-oxoacyl-[acyl-carrier-protein] reductase (n-C12:0) (3OAR120), EC 1.1.1.100, 2.3.1.-, 2.3.1.85
   3-Oxododecanoyl-[acyl-carrier protein] + H+ + NADPH ⇌ (R)-3-Hydroxydodecanoyl-[acyl-carrier protein] + NADP+  (cytosol)
   Genes: g.1522.peg.1369 or g.1522.peg.1064 or g.1522.peg.1056

104. 3-hydroxyacyl-[acyl-carrier-protein] dehydratase (n-C12:0) (3HAD120), EC 2.3.1.-, 2.3.1.85, 2.3.1.86
   (R)-3-Hydroxydodecanoyl-[acyl-carrier protein] → H2O + trans-Dodec-2-enoyl-[acyl-carrier protein]  (cytosol)
   Genes: g.1522.peg.927

105. enoyl-[acyl-carrier-protein] reductase (NADH) (n-C12:0) (EAR120x), EC 2.3.1.-
   H+ + NADH + trans-Dodec-2-enoyl-[acyl-carrier protein] → Dodecanoyl-ACP (n-C12:0ACP) + NAD+  (cytosol)

106. 3-oxoacyl-[acyl-carrier-protein] synthase (n-C14:0) (3OAS140), EC 2.3.1.86
   Dodecanoyl-ACP (n-C12:0ACP) + H+ + Malonyl-[acyl-carrier protein] → 3-Oxotetradecanoyl-[acyl-carrier protein] + acyl carrier protein + CO2  (cytosol)
   Genes: g.1522.peg.1361 and g.1522.peg.869

107. 3-oxoacyl-[acyl-carrier-protein] reductase (n-C14:0) (3OAR140), EC 1.1.1.100, 2.3.1.-, 2.3.1.85
   3-Oxotetradecanoyl-[acyl-carrier protein] + H+ + NADPH ⇌ (R)-3-Hydroxytetradecanoyl-[acyl-carrier protein] + NADP+  (cytosol)
   Genes: g.1522.peg.1369 or g.1522.peg.1064 or g.1522.peg.1056

108. 3-hydroxyacyl-[acyl-carrier-protein] dehydratase (n-C14:0) (3HAD140), EC 2.3.1.-, 2.3.1.85, 2.3.1.86
   (R)-3-Hydroxytetradecanoyl-[acyl-carrier protein] → H2O + trans-Tetradec-2-enoyl-[acyl-carrier protein]  (cytosol)
   Genes: g.1522.peg.927

109. b-ketoacyl synthetase (n-C18:1), reversed (KAS17rev)
   8 CO2 + 9 CoA + 7 H2O + 15 NADP+ + octadecenoate (n-C18:1) → Acetyl-CoA + 22 H+ + 8 Malonyl-CoA + 15 NADPH  (cytosol)

110. 3-hydroxy-palmetoyl-ACP synthesis (KAS_HP)
   2 H+ + Malonyl-[acyl-carrier protein] + Myristoyl-ACP (n-C14:0ACP) + NADPH → R-3-hydroxypalmitoyl-[acyl-carrier protein] + acyl carrier protein + CO2 + NADP+  (cytosol)

Genes: g.1522.peg.927, g.1522.peg.1369, g.1522.peg.1064, g.1522.peg.1056, g.1522.peg.1361, g.1522.peg.869, g.1522.peg.1349, g.1522.peg.2133, g.1522.peg.1395